One subsystem of Path2Models BMID000000141707, a genome-scale metabolic model of Psychrobacter arcticus (strain DSM 17307 / 273-4): 1 reaction and 1 gene.
The model assigns no subsystems; reactions are grouped by the KEGG pathway of their KEGG reaction, so a group may be only a fragment of its pathway. Arrows are two-way because the pipeline did not curate directions.

1. sedoheptulose-7-phosphate:D-glyceraldehyde-3-phosphate glycolaldehydetransferase, EC 2.2.1.-, 2.2.1.1
   sedoheptulose 7-phosphate(2-) + 1-deoxy-1-imino-D-erythrose 4-phosphate ⇌ 3-amino-3-deoxy-D-fructose 6-phosphate + D-ribose 5-phosphate  (intracellular)
   Genes: Psyc_1617

Subsystem: Biosynthesis of ansamycins